Cyanoamino acid metabolism - Streptococcus salivarius HSISS4
KEGG pathway ssah00460
Organism: Streptococcus salivarius HSISS4 (Prokaryotes > Bacteria > Bacilli > Streptococcus)
Genes are placed on KEGG's reference pathway by orthology. The organism may not use every step.
Class: Metabolism > Metabolism of other amino acids

[Reactions]
- L-Aspartate => L-Asparagine. ATP + L-Aspartate + Ammonia <=> AMP + Diphosphate + L-Asparagine (R00483, EC 6.3.1.1). Catalysed by aspartate--ammonia ligase: asnA (HSISS4_00303).
- L-Asparagine => L-Aspartate. L-Asparagine + H2O <=> L-Aspartate + Ammonia (R00485, EC 3.5.1.1). Catalysed by L-asparaginase: ansB (HSISS4_01625).
- Glycine <=> L-Serine. 5,10-Methylenetetrahydrofolate + Glycine + H2O <=> Tetrahydrofolate + L-Serine (R00945, EC 2.1.2.1). Catalysed by glycine hydroxymethyltransferase: glyA (HSISS4_01120).
